Cardiolipin Biosynthesis CL(i-13:0/i-13:0/i-12:0/a-21:0)[rac] (SMP0382852)

Organism: Homo sapiens
Category: Metabolic

Description
Cardiolipin (CL) is an important component of the inner mitochondrial membrane where it constitutes about 20% of the total lipid composition. It is essential for the optimal function of numerous enzymes that are involved in mitochondrial energy metabolism (Wikipedia). Cardiolipin biosynthesis occurs mainly in the mitochondria, but there also exists an alternative synthesis route for CDP-diacylglycerol that takes place in the endoplasmic reticulum. This second route may supplement this pathway. All membrane-localized enzymes are coloured dark green in the image. First, dihydroxyacetone phosphate (or glycerone phosphate) from glycolysis is used by the cytosolic enzyme glycerol-3-phosphate dehydrogenase [NAD(+)] to synthesize sn-glycerol 3-phosphate. Second, the mitochondrial outer membrane enzyme glycerol-3-phosphate acyltransferase esterifies an acyl-group to the sn-1 position of sn-glycerol 3-phosphate to form 1-acyl-sn-glycerol 3-phosphate (lysophosphatidic acid or LPA). Third, the enzyme 1-acyl-sn-glycerol-3-phosphate acyltransferase converts LPA into phosphatidic acid (PA or 1,2-diacyl-sn-glycerol 3-phosphate) by esterifying an acyl-group to the sn-2 position of the glycerol backbone. PA is then transferred to the inner mitochondrial membrane to continue cardiolipin synthesis. Fourth, magnesium-dependent phosphatidate cytidylyltransferase catalyzes the conversion of PA into CDP-diacylglycerol. Fifth, CDP-diacylglycerol--glycerol-3-phosphate 3-phosphatidyltransferase synthesizes phosphatidylglycerophosphate (PGP). Sixth, phosphatidylglycerophosphatase and protein-tyrosine phosphatase dephosphorylates PGP to form phosphatidylglycerol (PG). Last, cardiolipin synthase catalyzes the synthesis of cardiolipin by transferring a phosphatidyl group from a second CDP-diacylglycerol to PG. It requires a divalent metal cation cofactor.

Proteins
Glycerol-3-phosphate dehydrogenase [NAD(+)], cytoplasmic (GPD1, P21695); 1-Acyl-sn-glycerol-3-phosphate acyltransferase epsilon (AGPAT5, Q9NUQ2); Phosphatidate cytidylyltransferase 2 (CDS2, O95674); CDP-diacylglycerol--glycerol-3-phosphate 3-phosphatidyltransferase, mitochondrial (PGS1, Q32NB8); Phosphatidylglycerophosphatase and protein-tyrosine phosphatase 1 (PTPMT1, Q8WUK0); Cardiolipin synthase (CRLS1, Q9UJA2); Glycerol-3-phosphate acyltransferase

Genes in the diagram
GPAM

Metabolites
CDP-DG(i-12:0/a-21:0); CDP-DG(i-13:0/i-13:0); Coenzyme A; Cytidine monophosphate; Cytidine triphosphate; Dihydroxyacetone phosphate; Glycerol 3-phosphate; Hydrogen Ion; Isotridecanoyl-CoA; LysoPA(i-13:0/0:0); NAD; NADH; PA(i-13:0/i-13:0); PG(16:0/16:0); PGP(i-13:0/i-13:0); Phosphate; Pyrophosphate; Water

Reactions among these elements
1. Dihydroxyacetone phosphate + NADH => Glycerol 3-phosphate + NAD; enzyme: Glycerol-3-phosphate dehydrogenase [NAD(+)], cytoplasmic (GPD1)
2. Isotridecanoyl-CoA + Glycerol 3-phosphate => Coenzyme A + LysoPA(i-13:0/0:0); enzyme: Glycerol-3-phosphate acyltransferase (GPAM)
3. LysoPA(i-13:0/0:0) + Isotridecanoyl-CoA => PA(i-13:0/i-13:0) + Coenzyme A; enzyme: 1-Acyl-sn-glycerol-3-phosphate acyltransferase epsilon (AGPAT5)
4. Cytidine triphosphate + PA(i-13:0/i-13:0) => Pyrophosphate + CDP-DG(i-13:0/i-13:0); enzyme: Phosphatidate cytidylyltransferase 2 (CDS2)
5. CDP-DG(i-13:0/i-13:0) + Glycerol 3-phosphate => PGP(i-13:0/i-13:0) + Cytidine monophosphate; enzyme: CDP-diacylglycerol--glycerol-3-phosphate 3-phosphatidyltransferase, mitochondrial (PGS1)

References
PMID 16678169, PMID 21173190, PMID 22409430, PMID 18238778, PMID 16460752, PMID 24549054, PMID 7772607, PMID 14702039, PMID 17974005